Transport, periplasmatic in Escherichia coli KTE48 (part 3 of 6)
Subsystem of AGORA2 Escherichia coli KTE48, a genome-scale metabolic model of Escherichia coli KTE48, version 2.01. It holds 1156 reactions.

378. cerivastatin-M23-glucuronide diffusion extracellular to periplasm (CVM23GLUCtex)
   cerivastatin-M23-glucuronide [extracellular space] ⇌ cerivastatin-M23-glucuronide [periplasm]

379. Glucuronate transport in via proton symport cerivastatin-M23-glucuronide, periplasmatic (CVM23GLUCt2pp)
   cerivastatin-M23-glucuronide [periplasm] + H+ [periplasm] → cerivastatin-M23-glucuronide [cytosol] + H+ [cytosol]

380. Cyanate diffusion extracellular to periplasm (CYNTtex)
   Cyanate [extracellular space] ⇌ Cyanate [periplasm]

381. Cyanate transport via proton symport, periplasmatic (CYNTt2pp)
   Cyanate [periplasm] + H+ [periplasm] → Cyanate [cytosol] + H+ [cytosol]

382. Cytidine diffusion extracellular to periplasm (CYTDtex)
   Cytidine [extracellular space] ⇌ Cytidine [periplasm]

383. cytidine transport in via proton symport, periplasmatic (CYTDt2pp)
   Cytidine [periplasm] + H+ [periplasm] → Cytidine [cytosol] + H+ [cytosol]

384. Cytidine Transport in via Sodium Symport, periplasmatic (CYTDt4pp)
   Cytidine [periplasm] + Sodium [periplasm] → Cytidine [cytosol] + Sodium [cytosol]

385. Clonazepam diffusion extracellular to periplasm (CZPtex)
   Clonazepam [extracellular space] ⇌ Clonazepam [periplasm]

386. Deaminated Amiodarone Glucuronide (M14) diffusion extracellular to periplasm (DAA_GLCtex)
   Deaminated Amiodarone Glucuronide (M14) [extracellular space] ⇌ Deaminated Amiodarone Glucuronide (M14) [periplasm]

387. Glucuronate transport in via proton symport Deaminated Amiodarone Glucuronide (M14), periplasmatic (DAA_GLCt2pp)
   Deaminated Amiodarone Glucuronide (M14) [periplasm] + H+ [periplasm] → Deaminated Amiodarone Glucuronide (M14) [cytosol] + H+ [cytosol]

388. beta-glucuronidase reaction product export Deaminated Amiodarone (M5), periplasmatic (DAAtepp)
   Deaminated Amiodarone (M5) [cytosol] → Deaminated Amiodarone (M5) [periplasm]

389. Deaminated Amiodarone (M5) diffusion extracellular to periplasm (DAAtex)
   Deaminated Amiodarone (M5) [extracellular space] ⇌ Deaminated Amiodarone (M5) [periplasm]

390. 2-deoxyadenosine diffusion extracellular to periplasm (DAD_2tex)
   2-deoxyadenosine [extracellular space] ⇌ 2-deoxyadenosine [periplasm]

391. deoxyadenosine transport in via proton symport reversible, periplasmatic (DADNt2rpp)
   2-deoxyadenosine [periplasm] + H+ [periplasm] ⇌ 2-deoxyadenosine [cytosol] + H+ [cytosol]

392. Diclofenac Acyl Glucuronide diffusion extracellular to periplasm (DCF_GLCtex)
   Diclofenac Acyl Glucuronide [extracellular space] ⇌ Diclofenac Acyl Glucuronide [periplasm]

393. Glucuronate transport in via proton symport Diclofenac Acyl Glucuronide, periplasmatic (DCF_GLCt2pp)
   Diclofenac Acyl Glucuronide [periplasm] + H+ [periplasm] → Diclofenac Acyl Glucuronide [cytosol] + H+ [cytosol]

394. beta-glucuronidase reaction product export Diclofenac, periplasmatic (DCFtepp)
   Diclofenac [cytosol] → Diclofenac [periplasm]

395. Diclofenac diffusion extracellular to periplasm (DCFtex)
   Diclofenac [extracellular space] ⇌ Diclofenac [periplasm]

396. deoxycholic acid diffusion extracellular to periplasm (DCHACtex)
   deoxycholic acid [extracellular space] ⇌ deoxycholic acid [periplasm]

397. Deoxycytidine diffusion extracellular to periplasm (DCYTtex)
   Deoxycytidine [extracellular space] ⇌ Deoxycytidine [periplasm]

398. deoxycytidine transport in via proton symport reversible, periplasmatic (DCYTt2rpp)
   Deoxycytidine [periplasm] + H+ [periplasm] ⇌ Deoxycytidine [cytosol] + H+ [cytosol]

399. Di-N-Desethylamiodarone Glucuronide Conjugate (DDEA_Glc)  diffusion extracellular to periplasm (DDEA_GLCtex)
   Di-N-Desethylamiodarone Glucuronide Conjugate (DDEA_Glc) [extracellular space] ⇌ Di-N-Desethylamiodarone Glucuronide Conjugate (DDEA_Glc) [periplasm]

400. Glucuronate transport in via proton symport Di-N-Desethylamiodarone Glucuronide Conjugate (DDEA_Glc), periplasmatic (DDEA_GLCt2pp)
   Di-N-Desethylamiodarone Glucuronide Conjugate (DDEA_Glc) [periplasm] + H+ [periplasm] → Di-N-Desethylamiodarone Glucuronide Conjugate (DDEA_Glc) [cytosol] + H+ [cytosol]

401. beta-glucuronidase reaction product export Di-N-Desethylamiodarone (DDEA), periplasmatic (DDEAtepp)
   Di-N-Desethylamiodarone (DDEA) [cytosol] → Di-N-Desethylamiodarone (DDEA) [periplasm]

402. Di-N-Desethylamiodarone (DDEA)  diffusion extracellular to periplasm (DDEAtex)
   Di-N-Desethylamiodarone (DDEA) [extracellular space] ⇌ Di-N-Desethylamiodarone (DDEA) [periplasm]

403. Desmethylastemozole Glucuronide diffusion extracellular to periplasm (DES_ASTZL_GLCtex)
   Desmethylastemozole Glucuronide [extracellular space] ⇌ Desmethylastemozole Glucuronide [periplasm]

404. Glucuronate transport in via proton symport Desmethylastemozole Glucuronide, periplasmatic (DES_ASTZL_GLCt2pp)
   Desmethylastemozole Glucuronide [periplasm] + H+ [periplasm] → Desmethylastemozole Glucuronide [cytosol] + H+ [cytosol]

405. beta-glucuronidase reaction product export Desmethylastemizole, periplasmatic (DES_ASTZLtepp)
   Desmethylastemizole [cytosol] → Desmethylastemizole [periplasm]

406. Desmethylastemizole diffusion extracellular to periplasm (DES_ASTZLtex)
   Desmethylastemizole [extracellular space] ⇌ Desmethylastemizole [periplasm]

407. Gemcitabine diffusion extracellular to periplasm (DFDCYTDtex)
   Gemcitabine [extracellular space] ⇌ Gemcitabine [periplasm]

408. Cytidine Deaminase (Gemcitabine), periplasmatic (DFDCYTDDepp)
   Gemcitabine + H2O + H+ → 2,2-Difluorodeoxyuridine + Ammonium  (periplasm)

409. 2,2-Difluorodeoxyuridine diffusion extracellular to periplasm (DFDURItex)
   2,2-Difluorodeoxyuridine [extracellular space] ⇌ 2,2-Difluorodeoxyuridine [periplasm]

410. glycochenodeoxycholate diffusion extracellular to periplasm (DGCHOLtex)
   glycochenodeoxycholate [extracellular space] ⇌ glycochenodeoxycholate [periplasm]

411. Deoxyguanosine diffusion extracellular to periplasm (DGSNtex)
   Deoxyguanosine [extracellular space] ⇌ Deoxyguanosine [periplasm]

412. deoxyguanosine transport in via proton symport, periplasmatic (DGSNt2pp)
   Deoxyguanosine [periplasm] + H+ [periplasm] → Deoxyguanosine [cytosol] + H+ [cytosol]

413. 5,6-Dihydro-5-fluorouracil diffusion extracellular to periplasm (DH5FURAtex)
   5,6-Dihydro-5-fluorouracil [extracellular space] ⇌ 5,6-Dihydro-5-fluorouracil [periplasm]

414. 5,6-Dihydro 5-Fluoro Uracil Transport via Faciliated Diffusion, periplasmatic (DH5FURAtpp)
   5,6-Dihydro-5-fluorouracil [periplasm] ⇌ 5,6-Dihydro-5-fluorouracil [cytosol]

415. 2,3-dihydroxicinnamic acid diffusion extracellular to periplasm (DHCINNMtex)
   2,3-dihydroxicinnamic acid [extracellular space] ⇌ 2,3-dihydroxicinnamic acid [periplasm]

416. 2,3-dihydroxicinnamic acid transport in via proton symport reversible, periplasmatic (DHCINNMt2rpp)
   2,3-dihydroxicinnamic acid [periplasm] + H+ [periplasm] ⇌ 2,3-dihydroxicinnamic acid [cytosol] + H+ [cytosol]

417. 3-(2,3-Dihydroxyphenyl)propanoate diffusion extracellular to periplasm (DHPPPNtex)
   3-(2,3-Dihydroxyphenyl)propanoate [extracellular space] ⇌ 3-(2,3-Dihydroxyphenyl)propanoate [periplasm]

418. 3-(2,3-Dihydroxyphenyl)propanoate transport in via proton symport reversible, periplasmatic (DHPPPNt2rpp)
   3-(2,3-Dihydroxyphenyl)propanoate [periplasm] + H+ [periplasm] ⇌ 3-(2,3-Dihydroxyphenyl)propanoate [cytosol] + H+ [cytosol]

419. Digoxin 16-Glucuronide diffusion extracellular to periplasm (DIGOXIN_GLCtex)
   Digoxin 16-Glucuronide [extracellular space] ⇌ Digoxin 16-Glucuronide [periplasm]

420. Glucuronate transport in via proton symport Digoxin 16-Glucuronide, periplasmatic (DIGOXIN_GLCt2pp)
   Digoxin 16-Glucuronide [periplasm] + H+ [periplasm] → Digoxin 16-Glucuronide [cytosol] + H+ [cytosol]

421. beta-glucuronidase reaction product export Digoxin, periplasmatic (DIGOXINtepp)
   Digoxin [cytosol] → Digoxin [periplasm]

422. Digoxin diffusion extracellular to periplasm (DIGOXINtex)
   Digoxin [extracellular space] ⇌ Digoxin [periplasm]

423. Deoxyinosine diffusion extracellular to periplasm (DINtex)
   Deoxyinosine [extracellular space] ⇌ Deoxyinosine [periplasm]

424. deoxyinosine transport in via proton symport, periplasmatic (DINSt2pp)
   Deoxyinosine [periplasm] + H+ [periplasm] → Deoxyinosine [cytosol] + H+ [cytosol]

425. Deleobuvir Glucuronide diffusion extracellular to periplasm (DLB_GLCtex)
   Deleobuvir Glucuronide [extracellular space] ⇌ Deleobuvir Glucuronide [periplasm]

426. Glucuronate transport in via proton symport Deleobuvir Glucuronide, periplasmatic (DLB_GLCt2pp)
   Deleobuvir Glucuronide [periplasm] + H+ [periplasm] → Deleobuvir Glucuronide [cytosol] + H+ [cytosol]

427. beta-glucuronidase reaction product export Deleobuvir, periplasmatic (DLBtepp)
   Deleobuvir [cytosol] → Deleobuvir [periplasm]

428. Deleobuvir diffusion extracellular to periplasm (DLBtex)
   Deleobuvir [extracellular space] ⇌ Deleobuvir [periplasm]

429. Dimethylamine diffusion extracellular to periplasm (DMAtex)
   Dimethylamine [extracellular space] ⇌ Dimethylamine [periplasm]

430. Dimethylamine transport via proton symport, reversible, periplasmatic (DMAt2rpp)
   Dimethylamine [periplasm] + H+ [periplasm] ⇌ Dimethylamine [cytosol] + H+ [cytosol]

431. Dimethyl sulfoxide diffusion extracellular to periplasm (DMSOtex)
   Dimethyl sulfoxide [extracellular space] ⇌ Dimethyl sulfoxide [periplasm]

432. Dimethyl sulfide diffusion extracellular to periplasm (DMStex)
   Dimethyl sulfide [extracellular space] ⇌ Dimethyl sulfide [periplasm]

433. beta-glucuronidase reaction product export 5-O-Desmethyl Donepezil, periplasmatic (DNPZ_5DEStepp)
   5-O-Desmethyl Donepezil [cytosol] → 5-O-Desmethyl Donepezil [periplasm]

434. 5-O-Desmethyl Donepezil diffusion extracellular to periplasm (DNPZ_5DEStex)
   5-O-Desmethyl Donepezil [extracellular space] ⇌ 5-O-Desmethyl Donepezil [periplasm]

435. beta-glucuronidase reaction product export 6-O-Desmethyldonepezil, periplasmatic (DNPZ_6DEStepp)
   6-O-Desmethyldonepezil [cytosol] → 6-O-Desmethyldonepezil [periplasm]

436. 6-O-Desmethyldonepezil diffusion extracellular to periplasm (DNPZ_6DEStex)
   6-O-Desmethyldonepezil [extracellular space] ⇌ 6-O-Desmethyldonepezil [periplasm]

437. Donepezil Metabolite M11 diffusion extracellular to periplasm (DNPZ_M11tex)
   Donepezil Metabolite M11 [extracellular space] ⇌ Donepezil Metabolite M11 [periplasm]

438. Glucuronate transport in via proton symport Donepezil Metabolite M11, periplasmatic (DNPZ_M11t2pp)
   Donepezil Metabolite M11 [periplasm] + H+ [periplasm] → Donepezil Metabolite M11 [cytosol] + H+ [cytosol]

439. Donepezil Metabolite M12 diffusion extracellular to periplasm (DNPZ_M12tex)
   Donepezil Metabolite M12 [extracellular space] ⇌ Donepezil Metabolite M12 [periplasm]

440. Glucuronate transport in via proton symport Donepezil Metabolite M12, periplasmatic (DNPZ_M12t2pp)
   Donepezil Metabolite M12 [periplasm] + H+ [periplasm] → Donepezil Metabolite M12 [cytosol] + H+ [cytosol]

441. Donepezil Metabolite M13 diffusion extracellular to periplasm (DNPZ_M13tex)
   Donepezil Metabolite M13 [extracellular space] ⇌ Donepezil Metabolite M13 [periplasm]

442. Glucuronate transport in via proton symport Donepezil Metabolite M13, periplasmatic (DNPZ_M13t2pp)
   Donepezil Metabolite M13 [periplasm] + H+ [periplasm] → Donepezil Metabolite M13 [cytosol] + H+ [cytosol]

443. Donepezil Metabolite M14 diffusion extracellular to periplasm (DNPZ_M14tex)
   Donepezil Metabolite M14 [extracellular space] ⇌ Donepezil Metabolite M14 [periplasm]

444. Glucuronate transport in via proton symport Donepezil Metabolite M14, periplasmatic (DNPZ_M14t2pp)
   Donepezil Metabolite M14 [periplasm] + H+ [periplasm] → Donepezil Metabolite M14 [cytosol] + H+ [cytosol]

445. beta-glucuronidase reaction product export Donepezil Metabolite M9, periplasmatic (DNPZ_M9tepp)
   Donepezil Metabolite M9 [cytosol] → Donepezil Metabolite M9 [periplasm]

446. Donepezil Metabolite M9 diffusion extracellular to periplasm (DNPZ_M9tex)
   Donepezil Metabolite M9 [extracellular space] ⇌ Donepezil Metabolite M9 [periplasm]

447. Etravarine Dihydroxylated Glucuronide diffusion extracellular to periplasm (DOH_ETR_GLCtex)
   Etravarine Dihydroxylated Glucuronide [extracellular space] ⇌ Etravarine Dihydroxylated Glucuronide [periplasm]

448. Glucuronate transport in via proton symport Etravarine Dihydroxylated Glucuronide, periplasmatic (DOH_ETR_GLCt2pp)
   Etravarine Dihydroxylated Glucuronide [periplasm] + H+ [periplasm] → Etravarine Dihydroxylated Glucuronide [cytosol] + H+ [cytosol]

449. beta-glucuronidase reaction product export Etravarine Dihydroxylated (M4  M5  M6), periplasmatic (DOH_ETRtepp)
   Etravarine Dihydroxylated (M4, M5, M6) [cytosol] → Etravarine Dihydroxylated (M4, M5, M6) [periplasm]

450. Etravarine Dihydroxylated (M4, M5, M6) diffusion extracellular to periplasm (DOH_ETRtex)
   Etravarine Dihydroxylated (M4, M5, M6) [extracellular space] ⇌ Etravarine Dihydroxylated (M4, M5, M6) [periplasm]

451. Dihydroxyvoriconazole Glucuronide diffusion extracellular to periplasm (DOH_VCZ_GLCtex)
   Dihydroxyvoriconazole Glucuronide [extracellular space] ⇌ Dihydroxyvoriconazole Glucuronide [periplasm]

452. Glucuronate transport in via proton symport Dihydroxyvoriconazole Glucuronide, periplasmatic (DOH_VCZ_GLCt2pp)
   Dihydroxyvoriconazole Glucuronide [periplasm] + H+ [periplasm] → Dihydroxyvoriconazole Glucuronide [cytosol] + H+ [cytosol]

453. beta-glucuronidase reaction product export Dihydroxyvoriconazole, periplasmatic (DOH_VCZtepp)
   Dihydroxyvoriconazole [cytosol] → Dihydroxyvoriconazole [periplasm]

454. Dihydroxyvoriconazole diffusion extracellular to periplasm (DOH_VCZtex)
   Dihydroxyvoriconazole [extracellular space] ⇌ Dihydroxyvoriconazole [periplasm]

455. 2-deoxy-D-ribose diffusion extracellular to periplasm (DRIBtex)
   2-deoxy-D-ribose [extracellular space] ⇌ 2-deoxy-D-ribose [periplasm]

456. Deoxyribose transport via ABC system, periplasmatic (DRIBabcpp)
   ATP [cytosol] + 2-deoxy-D-ribose [periplasm] + H2O [cytosol] → ADP [cytosol] + 2-deoxy-D-ribose [cytosol] + H+ [cytosol] + phosphate [cytosol]

457. Deoxyuridine diffusion extracellular to periplasm (DURItex)
   Deoxyuridine [extracellular space] ⇌ Deoxyuridine [periplasm]

458. deoxyuridine transport in via proton symport, periplasmatic (DURIt2pp)
   Deoxyuridine [periplasm] + H+ [periplasm] → Deoxyuridine [cytosol] + H+ [cytosol]

459. Dextrorphan O-Glucuronide diffusion extracellular to periplasm (DXO_GLCtex)
   Dextrorphan O-Glucuronide [extracellular space] ⇌ Dextrorphan O-Glucuronide [periplasm]

460. Glucuronate transport in via proton symport Dextrorphan O-Glucuronide, periplasmatic (DXO_GLCt2pp)
   Dextrorphan O-Glucuronide [periplasm] + H+ [periplasm] → Dextrorphan O-Glucuronide [cytosol] + H+ [cytosol]

461. beta-glucuronidase reaction product export Dextrorphan, periplasmatic (DXOtepp)
   Dextrorphan [cytosol] → Dextrorphan [periplasm]

462. Dextrorphan diffusion extracellular to periplasm (DXOtex)
   Dextrorphan [extracellular space] ⇌ Dextrorphan [periplasm]

463. Efavirenz Glucuronide diffusion extracellular to periplasm (EFV_GLCtex)
   Efavirenz Glucuronide [extracellular space] ⇌ Efavirenz Glucuronide [periplasm]

464. Glucuronate transport in via proton symport Efavirenz Glucuronide, periplasmatic (EFV_GLCt2pp)
   Efavirenz Glucuronide [periplasm] + H+ [periplasm] → Efavirenz Glucuronide [cytosol] + H+ [cytosol]

465. beta-glucuronidase reaction product export Efavirenz, periplasmatic (EFVtepp)
   Efavirenz [cytosol] → Efavirenz [periplasm]

466. Efavirenz diffusion extracellular to periplasm (EFVtex)
   Efavirenz [extracellular space] ⇌ Efavirenz [periplasm]

467. Eltrombopag Glucuronide (M2) diffusion extracellular to periplasm (ELTR_GLCtex)
   Eltrombopag Glucuronide (M2) [extracellular space] ⇌ Eltrombopag Glucuronide (M2) [periplasm]

468. Glucuronate transport in via proton symport Eltrombopag Glucuronide (M2), periplasmatic (ELTR_GLCt2pp)
   Eltrombopag Glucuronide (M2) [periplasm] + H+ [periplasm] → Eltrombopag Glucuronide (M2) [cytosol] + H+ [cytosol]

469. Eltrombopag M3 (Glucuronide Conjugate) diffusion extracellular to periplasm (ELTR_M3tex)
   Eltrombopag M3 (Glucuronide Conjugate) [extracellular space] ⇌ Eltrombopag M3 (Glucuronide Conjugate) [periplasm]

470. Glucuronate transport in via proton symport Eltrombopag M3 (Glucuronide Conjugate), periplasmatic (ELTR_M3t2pp)
   Eltrombopag M3 (Glucuronide Conjugate) [periplasm] + H+ [periplasm] → Eltrombopag M3 (Glucuronide Conjugate) [cytosol] + H+ [cytosol]

471. Eltrombopag M4 (Glucuronide Conjugate) diffusion extracellular to periplasm (ELTR_M4tex)
   Eltrombopag M4 (Glucuronide Conjugate) [extracellular space] ⇌ Eltrombopag M4 (Glucuronide Conjugate) [periplasm]

472. Glucuronate transport in via proton symport Eltrombopag M4 (Glucuronide Conjugate), periplasmatic (ELTR_M4t2pp)
   Eltrombopag M4 (Glucuronide Conjugate) [periplasm] + H+ [periplasm] → Eltrombopag M4 (Glucuronide Conjugate) [cytosol] + H+ [cytosol]

473. beta-glucuronidase reaction product export Eltrombopag, periplasmatic (ELTRtepp)
   Eltrombopag [cytosol] → Eltrombopag [periplasm]

474. Eltrombopag diffusion extracellular to periplasm (ELTRtex)
   Eltrombopag [extracellular space] ⇌ Eltrombopag [periplasm]

475. 17beta-estradiol 3-glucosiduronic acid diffusion extracellular to periplasm (ESTRADIOLGLCtex)
   17beta-estradiol 3-glucosiduronic acid [extracellular space] ⇌ 17beta-estradiol 3-glucosiduronic acid [periplasm]

476. Glucuronate transport in via proton symport estradiol-17-glucuronide, periplasmatic (ESTRADIOLGLCt2ipp)
   17beta-estradiol 3-glucosiduronic acid [periplasm] + H+ [periplasm] → 17beta-estradiol 3-glucosiduronic acid [cytosol] + H+ [cytosol]

477. beta-glucuronidase reaction product export estradiol, periplasmatic (ESTRADIOLtepp)
   Estradiol c [cytosol] → Estradiol c [periplasm]

478. estradiol diffusion extracellular to periplasm (ESTRADIOLtex)
   Estradiol c [extracellular space] ⇌ Estradiol c [periplasm]

479. 16-Glucuronide-estriol diffusion extracellular to periplasm (ESTRIOLGLCtex)
   16-Glucuronide-estriol [extracellular space] ⇌ 16-Glucuronide-estriol [periplasm]

480. Glucuronate transport in via proton symport estriol-16-glucuronide, periplasmatic (ESTRIOLGLCt2pp)
   16-Glucuronide-estriol [periplasm] + H+ [periplasm] → 16-Glucuronide-estriol [cytosol] + H+ [cytosol]

481. beta-glucuronidase reaction product export estriol, periplasmatic (ESTRIOLtepp)
   Estriol c [cytosol] → Estriol c [periplasm]

482. estriol diffusion extracellular to periplasm (ESTRIOLtex)
   Estriol c [extracellular space] ⇌ Estriol c [periplasm]

483. estrone 3-glucosiduronic acid diffusion extracellular to periplasm (ESTRONEGLCtex)
   estrone 3-glucosiduronic acid [extracellular space] ⇌ estrone 3-glucosiduronic acid [periplasm]

484. Glucuronate transport in via proton symport Estrone-3-glucuronide, periplasmatic (ESTRONEGLCt2pp)
   estrone 3-glucosiduronic acid [periplasm] + H+ [periplasm] → estrone 3-glucosiduronic acid [cytosol] + H+ [cytosol]

485. estrone diffusion extracellular to periplasm (ESTRONEtex)
   Estrone cytosol [extracellular space] ⇌ Estrone cytosol [periplasm]

486. beta-glucuronidase reaction product export estrone, periplasmatic (ESTRONEtpp)
   Estrone cytosol [cytosol] → Estrone cytosol [periplasm]

487. etha[c] diffusion extracellular to periplasm (ETHAtex)
   Ethanolamine [extracellular space] ⇌ Ethanolamine [periplasm]

488. Ethanolamine transport in via proton symport, periplasmatic (ETHAt2pp)
   Ethanolamine [periplasm] + H+ [periplasm] → Ethanolamine [cytosol] + H+ [cytosol]

489. ethanesulfonate diffusion extracellular to periplasm (ETHSO3tex)
   ethanesulfonate [extracellular space] ⇌ ethanesulfonate [periplasm]

490. ethanesulfonate transport via ABC system, periplasmatic (ETHSO3abcpp)
   ATP [cytosol] + ethanesulfonate [periplasm] + H2O [cytosol] → ADP [cytosol] + ethanesulfonate [cytosol] + H+ [cytosol] + phosphate [cytosol]

491. ethanol diffusion extracellular to periplasm (ETOHtex)
   Ethanol [extracellular space] ⇌ Ethanol [periplasm]

492. ethanol reversible transport via proton symport, periplasmatic (ETOHt2rpp)
   Ethanol [periplasm] + H+ [periplasm] ⇌ Ethanol [cytosol] + H+ [cytosol]

493. Ezetimibe Glucuronide diffusion extracellular to periplasm (EZTMB_GLCtex)
   Ezetimibe Glucuronide [extracellular space] ⇌ Ezetimibe Glucuronide [periplasm]

494. Glucuronate transport in via proton symport Ezetimibe Glucuronide, periplasmatic (EZTMB_GLCt2pp)
   Ezetimibe Glucuronide [periplasm] + H+ [periplasm] → Ezetimibe Glucuronide [cytosol] + H+ [cytosol]

495. beta-glucuronidase reaction product export Ezetimibe, periplasmatic (EZTMBtepp)
   Ezetimibe [cytosol] → Ezetimibe [periplasm]

496. Ezetimibe diffusion extracellular to periplasm (EZTMBtex)
   Ezetimibe [extracellular space] ⇌ Ezetimibe [periplasm]

497. formaldehyde diffusion extracellular to periplasm (FALDtex)
   formaldehyde [extracellular space] ⇌ formaldehyde [periplasm]

498. Free Diffusion, periplasmatic (r1421pp)
   formaldehyde [periplasm] ⇌ formaldehyde [cytosol]

499. 5-Fluorocytosine diffusion extracellular to periplasm (FCSNtex)
   5-Fluorocytosine [extracellular space] ⇌ 5-Fluorocytosine [periplasm]

500. 5-fluorocytosine transport via Faciliated Diffusion, periplasmatic (FCSNtpp)
   5-Fluorocytosine [periplasm] ⇌ 5-Fluorocytosine [cytosol]

501. Fe2+ diffusion extracellular to periplasm (FE2tex)
   Fe2+ [extracellular space] ⇌ Fe2+ [periplasm]

502. iron (II) transport via ABC system, periplasmatic (FE2abcpp)
   ATP [cytosol] + Fe2+ [periplasm] + H2O [cytosol] → ADP [cytosol] + Fe2+ [cytosol] + H+ [cytosol] + phosphate [cytosol]

503. Fe3+ diffusion extracellular to periplasm (FE3tex)
   Fe3+ [extracellular space] ⇌ Fe3+ [periplasm]

504. iron (III) transport via ABC system, periplasmatic (FE3abcpp), EC 3.6.3.30
   ATP [cytosol] + Fe3+ [periplasm] + H2O [cytosol] → ADP [cytosol] + Fe3+ [cytosol] + H+ [cytosol] + phosphate [cytosol]

505. iron III transport, periplasmatic (FE3t4pp)
   Fe3+ [periplasm] → Fe3+ [cytosol]

506. Ferrichrome diffusion extracellular to periplasm (FECRMtex)
   Ferrichrome [extracellular space] ⇌ Ferrichrome [periplasm]

507. Ferrichrome transport via ABC module, periplasmatic (FECRMabcpp), EC 3.6.3.34
   ATP [cytosol] + Ferrichrome [periplasm] + H2O [cytosol] → ADP [cytosol] + Ferrichrome [cytosol] + H+ [cytosol] + phosphate [cytosol]

508. Folate secretion, periplasmatic (FOLtepp)
   Folate [cytosol] → Folate [periplasm]

509. Folate diffusion extracellular to periplasm (FOLtex)
   Folate [extracellular space] ⇌ Folate [periplasm]

510. Formate diffusion extracellular to periplasm (FORtex)
   Formate [extracellular space] ⇌ Formate [periplasm]

511. formate transport in via proton symport, periplasmatic (FORt2rpp)
   Formate [periplasm] + H+ [periplasm] ⇌ Formate [cytosol] + H+ [cytosol]

512. D-Fructuronate diffusion extracellular to periplasm (FRUURtex)
   D-Fructuronate [extracellular space] ⇌ D-Fructuronate [periplasm]

513. D-fructuronate transport via proton symport, reversible, periplasmatic (FRUURt2rpp)
   D-Fructuronate [periplasm] + H+ [periplasm] ⇌ D-Fructuronate [cytosol] + H+ [cytosol]

514. D-Fructose diffusion extracellular to periplasm (FRUtex)
   D-Fructose [extracellular space] ⇌ D-Fructose [periplasm]

515. D-fructose transport via PEP:Pyr PTS, periplasmatic (FRUptspp)
   D-Fructose [periplasm] + Phosphoenolpyruvate [cytosol] → D-Fructose 1-phosphate [cytosol] + Pyruvate [cytosol]

516. L-Fucose 1-phosphate diffusion extracellular to periplasm (FUC1P_Ltex)
   L-Fucose 1-phosphate [extracellular space] ⇌ L-Fucose 1-phosphate [periplasm]

517. Fucose 1-phosphate transport via phosphate antiport, periplasmatic (F1PPtpp)
   L-Fucose 1-phosphate [periplasm] + 2 phosphate [cytosol] ⇌ L-Fucose 1-phosphate [cytosol] + 2 phosphate [periplasm]

518. Fumarate diffusion extracellular to periplasm (FUMtex)
   Fumarate [extracellular space] ⇌ Fumarate [periplasm]

519. Fumarate transport via proton symport (2 H), periplasmatic (FUMt2_2pp)
   Fumarate [periplasm] + 2 H+ [periplasm] → Fumarate [cytosol] + 2 H+ [cytosol]

520. Fumarate transport via diffusion, periplasmatic (FUMtpp)
   Fumarate [cytosol] ⇌ Fumarate [periplasm]

521. fumarate irreversible transport via symport, periplasmatic (FUMt2pp)
   Fumarate [periplasm] + H+ [periplasm] → Fumarate [cytosol] + H+ [cytosol]

522. fluvstatin-glucuronide diffusion extracellular to periplasm (FVSGLUCtex)
   fluvstatin-glucuronide [extracellular space] ⇌ fluvstatin-glucuronide [periplasm]

523. Glucuronate transport in via proton symport fluvstatin-glucuronide, periplasmatic (FVSGLUCt2pp)
   fluvstatin-glucuronide [periplasm] + H+ [periplasm] → fluvstatin-glucuronide [cytosol] + H+ [cytosol]

524. des-isopropyl-dihydro-fluvastatin-tetranor-glucuronide diffusion extracellular to periplasm (FVSTETGLUtex)
   des-isopropyl-dihydro-fluvastatin-tetranor-glucuronide [extracellular space] ⇌ des-isopropyl-dihydro-fluvastatin-tetranor-glucuronide [periplasm]

525. Glucuronate transport in via proton symport des-isopropyl-dihydro-fluvastatin-tetranor-glucuronide, periplasmatic (FVSTETGLUt2pp)
   des-isopropyl-dihydro-fluvastatin-tetranor-glucuronide [periplasm] + H+ [periplasm] → des-isopropyl-dihydro-fluvastatin-tetranor-glucuronide [cytosol] + H+ [cytosol]

526. beta-glucuronidase reaction product export des-isopropyl-dihydro-fluvastatin-tetranor, periplasmatic (FVSTETtepp)
   des-isopropyl-dihydro-fluvastatin-tetranor [cytosol] → des-isopropyl-dihydro-fluvastatin-tetranor [periplasm]

527. des-isopropyl-dihydro-fluvastatin-tetranor diffusion extracellular to periplasm (FVSTETtex)
   des-isopropyl-dihydro-fluvastatin-tetranor [extracellular space] ⇌ des-isopropyl-dihydro-fluvastatin-tetranor [periplasm]

528. beta-glucuronidase reaction product export fluvastatin, periplasmatic (FVStepp)
   fluvastatin [cytosol] → fluvastatin [periplasm]

529. fluvastatin diffusion extracellular to periplasm (FVStex)
   fluvastatin [extracellular space] ⇌ fluvastatin [periplasm]

530. D-Glucose 6-phosphate diffusion extracellular to periplasm (G6Ptex)
   D-Glucose 6-phosphate [extracellular space] ⇌ D-Glucose 6-phosphate [periplasm]

531. Glucose-6-phosphate transport via phosphate antiport, periplasmatic (G6Pt6_2pp)
   D-Glucose 6-phosphate [periplasm] + 2 phosphate [cytosol] → D-Glucose 6-phosphate [cytosol] + 2 phosphate [periplasm]

532. D-Galactonate diffusion extracellular to periplasm (GALCTN_Dtex)
   D-Galactonate [extracellular space] ⇌ D-Galactonate [periplasm]

533. D-galactonate transport via proton symport, reversible, periplasmatic (GALCTNt2rpp)
   D-Galactonate [periplasm] + H+ [periplasm] ⇌ D-Galactonate [cytosol] + H+ [cytosol]

534. D-Galactarate diffusion extracellular to periplasm (GALCT_Dtex)
   D-Galactarate [extracellular space] ⇌ D-Galactarate [periplasm]

535. galactarate transport in via proton symport, periplasmatic (GALACtpp)
   D-Galactarate [periplasm] + H+ [periplasm] ⇌ D-Galactarate [cytosol] + H+ [cytosol]

536. galactitol diffusion extracellular to periplasm (GALTtex)
   galactitol [extracellular space] ⇌ galactitol [periplasm]

537. Galactitol transport via PEP:Pyr PTS, periplasmatic (GALTptspp)
   galactitol [periplasm] + Phosphoenolpyruvate [cytosol] → Galactitol 1-phosphate [cytosol] + Pyruvate [cytosol]

538. galacturonate transport in via proton symport, periplasmatic (GALURt2rpp)
   D-Galacturonate [cytosol] + H+ [cytosol] ⇌ D-Galacturonate [periplasm] + H+ [periplasm]

539. D-Galacturonate diffusion extracellular to periplasm (GALURtex)
   D-Galacturonate [extracellular space] ⇌ D-Galacturonate [periplasm]

540. D-Galactose diffusion extracellular to periplasm (GALtex)
   D-Galactose [extracellular space] ⇌ D-Galactose [periplasm]

541. D-galactose transport via ABC system, periplasmatic (GALabcpp), EC 3.6.3.17
   ATP [cytosol] + D-Galactose [periplasm] + H2O [cytosol] → ADP [cytosol] + D-Galactose [cytosol] + H+ [cytosol] + phosphate [cytosol]

542. Galactose Transport (Uniport), periplasmatic (GALt1rpp)
   D-Galactose [periplasm] ⇌ D-Galactose [cytosol]

543. D-Galactose Transport via Proton Symport, periplasmatic (GALt2_2ipp)
   D-Galactose [periplasm] + 2 H+ [periplasm] → D-Galactose [cytosol] + 2 H+ [cytosol]

544. D-Glucosamine diffusion extracellular to periplasm (GAMtex)
   D-Glucosamine [extracellular space] ⇌ D-Glucosamine [periplasm]

545. D-glucosamine transport via PEP:Pyr PTS, periplasmatic (GAMptspp)
   D-Glucosamine [periplasm] + Phosphoenolpyruvate [cytosol] → D-Glucosamine 6-phosphate [cytosol] + Pyruvate [cytosol]

546. gamma-butyrobetaine transport, periplasmatic (GBBTNtpp)
   gamma-butyrobetaine [cytosol] → gamma-butyrobetaine [periplasm]

547. Glycocholate diffusion extracellular to periplasm (GCHOLAtex)
   glycocholate [extracellular space] ⇌ glycocholate [periplasm]

548. glucuronide-conjugate of 3-methoxy-acetaminophen diffusion extracellular to periplasm (GLC3MEACPtex)
   glucuronide-conjugate of 3-methoxy-acetaminophen [extracellular space] ⇌ glucuronide-conjugate of 3-methoxy-acetaminophen [periplasm]

549. Glucuronate transport in via proton symport glucuronide-conjugate of 3-methoxy-acetaminophen, periplasmatic (GLC3MEACPt2pp)
   glucuronide-conjugate of 3-methoxy-acetaminophen [periplasm] + H+ [periplasm] → glucuronide-conjugate of 3-methoxy-acetaminophen [cytosol] + H+ [cytosol]

550. D-gluconate diffusion extracellular to periplasm (GLCNtex)
   D-gluconate [extracellular space] ⇌ D-gluconate [periplasm]

551. D-gluconate transport via proton symport, reversible, periplasmatic (GLCNt2rpp)
   D-gluconate [periplasm] + H+ [periplasm] ⇌ D-gluconate [cytosol] + H+ [cytosol]

552. D-glucarate(2-) diffusion extracellular to periplasm (GLCRtex)
   D-glucarate(2-) [extracellular space] ⇌ D-glucarate(2-) [periplasm]

553. glucarate transport in via proton symport, periplasmatic (GLCRt2pp)
   D-glucarate(2-) [periplasm] + H+ [periplasm] ⇌ D-glucarate(2-) [cytosol] + H+ [cytosol]

554. D-glucuronate diffusion extracellular to periplasm (GLCURtex)
   D-glucuronate [extracellular space] ⇌ D-glucuronate [periplasm]

555. glucuronate transport in via proton symport, periplasmatic (GLCURt2rpp)
   D-glucuronate [periplasm] + H+ [periplasm] ⇌ D-glucuronate [cytosol] + H+ [cytosol]

556. D-glucose diffusion extracellular to periplasm (GLC_Dtex)
   D-glucose [extracellular space] ⇌ D-glucose [periplasm]

557. D-glucose transport via ABC system, periplasmatic (GLCabcpp), EC 3.6.3.17
   ATP [cytosol] + D-glucose [periplasm] + H2O [cytosol] → ADP [cytosol] + D-glucose [cytosol] + H+ [cytosol] + phosphate [cytosol]

558. D-glucose transport via PEP:Pyr PTS, periplasmatic (GLCptspp)
   D-glucose [periplasm] + Phosphoenolpyruvate [cytosol] → D-Glucose 6-phosphate [cytosol] + Pyruvate [cytosol]

559. L-glutamine diffusion extracellular to periplasm (GLN_Ltex)
   L-glutamine [extracellular space] ⇌ L-glutamine [periplasm]

560. L-glutamine transport via ABC system, periplasmatic (GLNabcpp), EC 3.6.3.21
   ATP [cytosol] + L-glutamine [periplasm] + H2O [cytosol] → ADP [cytosol] + L-glutamine [cytosol] + H+ [cytosol] + phosphate [cytosol]

561. L-glutamine reversible transport via proton symport, periplasmatic (GLNt2rpp)
   L-glutamine [periplasm] + H+ [periplasm] ⇌ L-glutamine [cytosol] + H+ [cytosol]

562. Galantamine Glucuronide diffusion extracellular to periplasm (GLTMN_GLCtex)
   Galantamine Glucuronide [extracellular space] ⇌ Galantamine Glucuronide [periplasm]

563. Glucuronate transport in via proton symport Galantamine Glucuronide, periplasmatic (GLTMN_GLCt2pp)
   Galantamine Glucuronide [periplasm] + H+ [periplasm] → Galantamine Glucuronide [cytosol] + H+ [cytosol]

564. beta-glucuronidase reaction product export Galantamine, periplasmatic (GLTMNtepp)
   Galantamine [cytosol] → Galantamine [periplasm]

565. Galantamine diffusion extracellular to periplasm (GLTMNtex)
   Galantamine [extracellular space] ⇌ Galantamine [periplasm]

566. L-glutamate diffusion extracellular to periplasm (GLU_Ltex)
   L-glutamate [extracellular space] ⇌ L-glutamate [periplasm]

567. L-glutamate transport via ABC system, periplasmatic (GLUabcpp), EC 3.6.3.21
   ATP [cytosol] + L-glutamate [periplasm] + H2O [cytosol] → ADP [cytosol] + L-glutamate [cytosol] + H+ [cytosol] + phosphate [cytosol]

568. L-glutamate transport in via proton symport, periplasmatic (GLUt2pp)
   L-glutamate [periplasm] + H+ [periplasm] → L-glutamate [cytosol] + H+ [cytosol]

569. Major Facilitator (Mfs) Tcdb:2.A.18.6.3, periplasmatic (r1144pp)
   L-glutamate [periplasm] + Sodium [periplasm] → L-glutamate [cytosol] + Sodium [cytosol]

570. Glycyl-L-asparagine diffusion extracellular to periplasm (GLYASNtex)
   Glycyl-L-asparagine [extracellular space] ⇌ Glycyl-L-asparagine [periplasm]

571. Glycyl-L-asparagine transport via ABC system, periplasmatic (GLYASNabcpp)
   ATP [cytosol] + Glycyl-L-asparagine [periplasm] + H2O [cytosol] → ADP [cytosol] + Glycyl-L-asparagine [cytosol] + H+ [cytosol] + phosphate [cytosol]

572. Glycyl-L-aspartate diffusion extracellular to periplasm (GLYASPtex)
   Glycyl-L-aspartate [extracellular space] ⇌ Glycyl-L-aspartate [periplasm]

573. Glycyl-L-aspartate transport via ABC system, periplasmatic (GLYASPabcpp)
   ATP [cytosol] + Glycyl-L-aspartate [periplasm] + H2O [cytosol] → ADP [cytosol] + Glycyl-L-aspartate [cytosol] + H+ [cytosol] + phosphate [cytosol]

574. glycine betaine diffusion extracellular to periplasm (GLYBtex)
   glycine betaine [extracellular space] ⇌ glycine betaine [periplasm]

575. Glycine betaine transport via ABC system, periplasmatic (GLYBabcpp)
   ATP [cytosol] + glycine betaine [periplasm] + H2O [cytosol] → ADP [cytosol] + glycine betaine [cytosol] + H+ [cytosol] + phosphate [cytosol]

576. Glycine betaine transport via proton symport, reversible, periplasmatic (GLYBt2rpp)
   glycine betaine [periplasm] + H+ [periplasm] ⇌ glycine betaine [cytosol] + H+ [cytosol]